# Cardiolipin Biosynthesis CL(22:5(4Z,7Z,10Z,13Z,16Z)/18:2(9Z,12Z)/18:2(9Z,12Z)/22:5(7Z,10Z,13Z,16Z,19Z)) (SMP0705128)

Organism: Rattus norvegicus
Category: Metabolite Pathway / Metabolic

## Description
Cardiolipin (CL) is an important component of the inner mitochondrial membrane where it constitutes about 20% of the total lipid composition. It is essential for the optimal function of numerous enzymes that are involved in mitochondrial energy metabolism (Wikipedia). Cardiolipin biosynthesis occurs mainly in the mitochondria, but there also exists an alternative synthesis route for CDP-diacylglycerol that takes place in the endoplasmic reticulum. This second route may supplement this pathway. All membrane-localized enzymes are coloured dark green in the image. First, dihydroxyacetone phosphate (or glycerone phosphate) from glycolysis is used by the cytosolic enzyme glycerol-3-phosphate dehydrogenase [NAD(+)] to synthesize sn-glycerol 3-phosphate. Second, the mitochondrial outer membrane enzyme glycerol-3-phosphate acyltransferase esterifies an acyl-group to the sn-1 position of sn-glycerol 3-phosphate to form 1-acyl-sn-glycerol 3-phosphate (lysophosphatidic acid or LPA). Third, the enzyme 1-acyl-sn-glycerol-3-phosphate acyltransferase converts LPA into phosphatidic acid (PA or 1,2-diacyl-sn-glycerol 3-phosphate) by esterifying an acyl-group to the sn-2 position of the glycerol backbone. PA is then transferred to the inner mitochondrial membrane to continue cardiolipin synthesis. Fourth, magnesium-dependent phosphatidate cytidylyltransferase catalyzes the conversion of PA into CDP-diacylglycerol. Fifth, CDP-diacylglycerol--glycerol-3-phosphate 3-phosphatidyltransferase synthesizes phosphatidylglycerophosphate (PGP). Sixth, phosphatidylglycerophosphatase and protein-tyrosine phosphatase dephosphorylates PGP to form phosphatidylglycerol (PG). Last, cardiolipin synthase catalyzes the synthesis of cardiolipin by transferring a phosphatidyl group from a second CDP-diacylglycerol to PG. It requires a divalent metal cation cofactor.

## References
PMID 15057822, PMID 22673903, PMID 15489334, PMID 15632090